AGORA2 Streptococcus sanguinis VMC66: Citric acid cycle
Organism: Streptococcus sanguinis VMC66
5 reactions and 6 genes.

1. aconitase (half-reaction A, Citrate hydro-lyase), EC 4.2.1.3
   Citrate <=> cis-Aconitate + Water  (cytosol)
   Genes: unknown gene and (HMPREF9398_RS02715 or WP_002896101.1)

2. aconitase (half-reaction B, Isocitrate hydro-lyase), EC 4.2.1.3
   cis-Aconitate + Water <=> Isocitrate  (cytosol)
   Genes: unknown gene and (HMPREF9398_RS02715 or WP_002896101.1)

3. Isocitrate Dehydrogenase (NADP), EC 1.1.1.42
   Isocitrate + Nicotinamide adenine dinucleotide phosphate => 2-Oxoglutarate + Carbon dioxide + Nicotinamide adenine dinucleotide phosphate - reduced  (cytosol)
   Genes: 888825.3.959_7.peg

4. Oxaloacetate synthase, reversible, EC 2.3.3.1, 2.3.3.3, 4.1.3.7
   Citrate + Coenzyme A + proton <=> Acetyl-CoA + Water + Oxaloacetate  (cytosol)
   Genes: 888825.3.960.peg

5. ITP oxaloacetate carboxy lyase adding ITP phosphoenolpyruvate forming, irreversible
   ITP(3-) + Oxaloacetate => Carbon dioxide + IDP(3-) + Phosphoenolpyruvate  (cytosol)
   Genes: WP_002895461.1 or HMPREF9398_RS04955

Genes: HMPREF9398_RS02715, WP_002896101.1, 888825.3.959_7.peg, WP_002895461.1, HMPREF9398_RS04955, 888825.3.960.peg